# Carbon fixation in photosynthetic organisms - Altererythrobacter sp. BO-6
KEGG pathway alh00710
Organism: Altererythrobacter sp. BO-6 (Prokaryotes > Bacteria > Alphaproteobacteria > Altererythrobacter)
Genes are placed on KEGG's reference pathway by orthology. The organism may not use every step.
Class: Metabolism > Energy metabolism

[CAM (Crassulacean acid metabolism), dark (module M00168, complete in this genome)]
1. Phosphoenolpyruvate + CO2 => Oxaloacetate. Orthophosphate + Oxaloacetate <=> H2O + Phosphoenolpyruvate + CO2 (R00345, EC 4.1.1.31). Catalysed by phosphoenolpyruvate carboxylase: G6N82_11320.
2. Oxaloacetate => (S)-Malate. (S)-Malate + NAD+ <=> Oxaloacetate + NADH + H+ (R00342, EC 1.1.1.37). Catalysed by malate dehydrogenase: mdh (G6N82_14250).

[CAM (Crassulacean acid metabolism), light (module M00169, complete in this genome)]
1. (S)-Malate <=> Pyruvate + CO2. (S)-Malate + NADP+ <=> Pyruvate + CO2 + NADPH + H+ (R00216, EC 1.1.1.40). Catalysed by malate dehydrogenase (oxaloacetate-decarboxylating)(NADP+): G6N82_09965.
2. Pyruvate => Phosphoenolpyruvate. ATP + Pyruvate + Orthophosphate <=> AMP + Phosphoenolpyruvate + Diphosphate (R00206, EC 2.7.9.1). Catalysed by pyruvate, orthophosphate dikinase: G6N82_01440.

[Reductive pentose phosphate cycle (Calvin cycle) (module M00165, partly present)]
1. CO2 + D-Ribulose 1,5-bisphosphate => 3-Phospho-D-glycerate. Reaction R00024. No gene is listed for this step.
2. 3-Phospho-D-glycerate => 3-Phospho-D-glyceroyl phosphate. ATP + 3-Phospho-D-glycerate <=> ADP + 3-Phospho-D-glyceroyl phosphate (R01512, EC 2.7.2.3). Catalysed by phosphoglycerate kinase: G6N82_02000.
3. 3-Phospho-D-glyceroyl phosphate => D-Glyceraldehyde 3-phosphate. D-Glyceraldehyde 3-phosphate + Orthophosphate + NAD+ <=> 3-Phospho-D-glyceroyl phosphate + NADH + H+ (R01061, EC 1.2.1.12). Catalysed by glyceraldehyde 3-phosphate dehydrogenase (phosphorylating): gap (G6N82_02005).
4. D-Glyceraldehyde 3-phosphate <=> Glycerone phosphate (R01015, EC 5.3.1.1). Catalysed by triosephosphate isomerase (TIM): G6N82_00755.
5. D-Glyceraldehyde 3-phosphate + Glycerone phosphate => D-Fructose 1,6-bisphosphate. D-Fructose 1,6-bisphosphate <=> Glycerone phosphate + D-Glyceraldehyde 3-phosphate (R01068, EC 4.1.2.13). Catalysed by fructose-bisphosphate aldolase, class I: G6N82_01995.
6. D-Fructose 1,6-bisphosphate => D-Fructose 6-phosphate. D-Fructose 1,6-bisphosphate + H2O <=> D-Fructose 6-phosphate + Orthophosphate (R00762, EC 3.1.3.11). Catalysed by fructose-1,6-bisphosphatase II / sedoheptulose-1,7-bisphosphatase: glpX (G6N82_09665).
7. D-Fructose 6-phosphate + D-Glyceraldehyde 3-phosphate <=> D-Erythrose 4-phosphate + D-Xylulose 5-phosphate (R01067, EC 2.2.1.1). Catalysed by transketolase: tkt (G6N82_02010).
8. D-Erythrose 4-phosphate + Glycerone phosphate => Sedoheptulose 1,7-bisphosphate. Sedoheptulose 1,7-bisphosphate <=> Glycerone phosphate + D-Erythrose 4-phosphate (R01829, EC 4.1.2.13). Catalysed by fructose-bisphosphate aldolase, class I: G6N82_01995.
9. From the product of step 7: D-Erythrose 4-phosphate + D-Fructose 6-phosphate => Sedoheptulose 7-phosphate + D-Glyceraldehyde 3-phosphate. Sedoheptulose 7-phosphate + D-Glyceraldehyde 3-phosphate <=> D-Erythrose 4-phosphate + D-Fructose 6-phosphate (R08575, EC 2.2.1.2). Catalysed by transaldolase: fsa (G6N82_13490).
10. From the product of step 8: Sedoheptulose 1,7-bisphosphate => Sedoheptulose 7-phosphate. Sedoheptulose 1,7-bisphosphate + H2O <=> Sedoheptulose 7-phosphate + Orthophosphate (R01845, EC 3.1.3.11, 3.1.3.37). Catalysed by fructose-1,6-bisphosphatase II / sedoheptulose-1,7-bisphosphatase: glpX.
11. Sedoheptulose 7-phosphate + D-Glyceraldehyde 3-phosphate <=> D-Ribose 5-phosphate + D-Xylulose 5-phosphate (R01641, EC 2.2.1.1). Catalysed by transketolase: tkt.
12. D-Ribose 5-phosphate <=> D-Ribulose 5-phosphate (R01056, EC 5.3.1.6). Catalysed by ribose 5-phosphate isomerase B: rpiB (G6N82_01640).
13. From the product of step 11: D-Xylulose 5-phosphate => D-Ribulose 5-phosphate. D-Ribulose 5-phosphate <=> D-Xylulose 5-phosphate (R01529, EC 5.1.3.1). Catalysed by ribulose-phosphate 3-epimerase: G6N82_08225.
14. D-Ribulose 5-phosphate => D-Ribulose 1,5-bisphosphate. Reaction R01523. No gene is listed for this step.

[Further reactions]
- Oxaloacetate => Phosphoenolpyruvate. ATP + Oxaloacetate <=> ADP + Phosphoenolpyruvate + CO2 (R00341, EC 4.1.1.49). Catalysed by phosphoenolpyruvate carboxykinase (ATP): G6N82_04005.

[Modules complete in this genome]
- CAM (Crassulacean acid metabolism), dark (M00168)
- CAM (Crassulacean acid metabolism), light (M00169)
